# Carbon metabolism - Virgibacillus dokdonensis
KEGG pathway vpn01200
Organism: Virgibacillus dokdonensis (Prokaryotes > Bacteria > Bacilli > Virgibacillus)
The steps and any description are KEGG's general ones. This genome's genes are matched to them by orthology.
Class: Pathway map

[Pentose phosphate pathway (Pentose phosphate cycle) (module M00004, complete in this genome)]
Step 1: beta-D-Glucose 6-phosphate => D-Glucono-1,5-lactone 6-phosphate. beta-D-Glucose 6-phosphate + NADP+ <=> D-Glucono-1,5-lactone 6-phosphate + NADPH + H+ (R02736, EC 1.1.1.363, 1.1.1.49). Catalysed by glucose-6-phosphate 1-dehydrogenase: zwf (A21D_00905). Alternatively: beta-D-Glucose 6-phosphate + NAD+ <=> D-Glucono-1,5-lactone 6-phosphate + NADH + H+ (R10907, EC 1.1.1.363). Catalysed by glucose-6-phosphate 1-dehydrogenase: zwf.
Step 2: D-Glucono-1,5-lactone 6-phosphate => 6-Phospho-D-gluconate. D-Glucono-1,5-lactone 6-phosphate + H2O <=> 6-Phospho-D-gluconate (R02035, EC 3.1.1.31). Catalysed by 6-phosphogluconolactonase: pgl_1 (A21D_00553), pgl_2 (A21D_02495).
Step 3: 6-Phospho-D-gluconate => D-Ribulose 5-phosphate. 6-Phospho-D-gluconate + NADP+ <=> D-Ribulose 5-phosphate + CO2 + NADPH + H+ (R01528, EC 1.1.1.44). Catalysed by 6-phosphogluconate dehydrogenase: gndA_1 (A21D_00885), gndA_2 (A21D_01813). Alternatively: 6-Phospho-D-gluconate + NAD+ <=> D-Ribulose 5-phosphate + CO2 + NADH + H+ (R10221, EC 1.1.1.343). Catalysed by 6-phosphogluconate dehydrogenase: gndA_1, gndA_2.
Step 4: D-Ribulose 5-phosphate <=> D-Xylulose 5-phosphate (R01529, EC 5.1.3.1). Catalysed by ribulose-phosphate 3-epimerase: rpe (A21D_03694).
Step 5: From the product of step 3: D-Ribulose 5-phosphate <=> D-Ribose 5-phosphate. D-Ribose 5-phosphate <=> D-Ribulose 5-phosphate (R01056, EC 5.3.1.6). Catalysed by ribose 5-phosphate isomerase A: rpiA (A21D_01731); ribose 5-phosphate isomerase B: ywlF (A21D_00944).
Step 6: D-Ribose 5-phosphate + D-Xylulose 5-phosphate <=> Sedoheptulose 7-phosphate + D-Glyceraldehyde 3-phosphate. Sedoheptulose 7-phosphate + D-Glyceraldehyde 3-phosphate <=> D-Ribose 5-phosphate + D-Xylulose 5-phosphate (R01641, EC 2.2.1.1). Catalysed by transketolase: tkt_1 (A21D_03487), tkt_2 (A21D_03951).
Step 7: Sedoheptulose 7-phosphate + D-Glyceraldehyde 3-phosphate <=> D-Erythrose 4-phosphate + D-Fructose 6-phosphate (R08575, EC 2.2.1.2). Catalysed by transaldolase: tal_2 (A21D_00959).
Step 8: D-Erythrose 4-phosphate + D-Xylulose 5-phosphate <=> D-Fructose 6-phosphate + D-Glyceraldehyde 3-phosphate. D-Fructose 6-phosphate + D-Glyceraldehyde 3-phosphate <=> D-Erythrose 4-phosphate + D-Xylulose 5-phosphate (R01067, EC 2.2.1.1). Catalysed by transketolase: tkt_1, tkt_2.
Step 9: D-Fructose 6-phosphate <=> alpha-D-Glucose 6-phosphate. alpha-D-Glucose 6-phosphate <=> D-Fructose 6-phosphate (R13199, EC 5.3.1.9). Catalysed by glucose-6-phosphate isomerase: pgi (A21D_02855).
Step 10: alpha-D-Glucose 6-phosphate <=> beta-D-Glucose 6-phosphate (R02739, EC 5.3.1.9). Catalysed by glucose-6-phosphate isomerase: pgi.

[Glycolysis (Embden-Meyerhof pathway), glucose => pyruvate (module M00001, complete in this genome)]
Step 1: alpha-D-Glucose => alpha-D-Glucose 6-phosphate. ATP + alpha-D-Glucose <=> ADP + alpha-D-Glucose 6-phosphate (R01786, EC 2.7.1.2). Catalysed by glucokinase: glcK_1 (A21D_00280), glcK_2 (A21D_03236).
Step 2: alpha-D-Glucose 6-phosphate <=> D-Fructose 6-phosphate. Reaction R13199 (pgi), as in step 9 of module M00004.
Step 3: D-Fructose 6-phosphate => D-Fructose 1,6-bisphosphate. ATP + D-Fructose 6-phosphate <=> ADP + D-Fructose 1,6-bisphosphate (R00756, EC 2.7.1.11). Catalysed by 6-phosphofructokinase 1: pfkA (A21D_02965).
Step 4: D-Fructose 1,6-bisphosphate <=> Glycerone phosphate + D-Glyceraldehyde 3-phosphate (R01068, EC 4.1.2.13). Catalysed by fructose-bisphosphate aldolase, class I: fda (A21D_01610); fructose-bisphosphate aldolase, class II: fbaA_1 (A21D_00960), gatY_2 (A21D_01607), fbaA_2 (A21D_01925).
Step 5: Glycerone phosphate <=> D-Glyceraldehyde 3-phosphate. D-Glyceraldehyde 3-phosphate <=> Glycerone phosphate (R01015, EC 5.3.1.1). Catalysed by triosephosphate isomerase (TIM): tpiA (A21D_00106), A21D_01927.
Step 6: D-Glyceraldehyde 3-phosphate <=> 3-Phospho-D-glyceroyl phosphate. D-Glyceraldehyde 3-phosphate + Orthophosphate + NAD+ <=> 3-Phospho-D-glyceroyl phosphate + NADH + H+ (R01061, EC 1.2.1.12, 1.2.1.59). Catalysed by glyceraldehyde 3-phosphate dehydrogenase (phosphorylating): gapA (A21D_00108); glyceraldehyde-3-phosphate dehydrogenase (NAD(P)+) (phosphorylating): gapB (A21D_02978). Alternatively: D-Glyceraldehyde 3-phosphate + Orthophosphate + NADP+ <=> 3-Phospho-D-glyceroyl phosphate + NADPH + H+ (R01063, EC 1.2.1.59). Catalysed by glyceraldehyde-3-phosphate dehydrogenase (NAD(P)+) (phosphorylating): gapB.
Step 7: 3-Phospho-D-glyceroyl phosphate <=> 3-Phospho-D-glycerate. ATP + 3-Phospho-D-glycerate <=> ADP + 3-Phospho-D-glyceroyl phosphate (R01512, EC 2.7.2.3). Catalysed by phosphoglycerate kinase: pgk (A21D_00107).
Step 8: 3-Phospho-D-glycerate <=> 2-Phospho-D-glycerate. 2-Phospho-D-glycerate <=> 3-Phospho-D-glycerate (R01518, EC 5.4.2.11, 5.4.2.12). Catalysed by 2,3-bisphosphoglycerate-dependent phosphoglycerate mutase: A21D_01042, pspA (A21D_01043); 2,3-bisphosphoglycerate-independent phosphoglycerate mutase: gpmI (A21D_00105).
Step 9: 2-Phospho-D-glycerate <=> Phosphoenolpyruvate. 2-Phospho-D-glycerate <=> Phosphoenolpyruvate + H2O (R00658, EC 4.2.1.11). Catalysed by enolase 1/2/3: eno (A21D_00104).
Step 10: Phosphoenolpyruvate => Pyruvate. ATP + Pyruvate <=> ADP + Phosphoenolpyruvate (R00200, EC 2.7.1.40). Catalysed by pyruvate kinase: pyk (A21D_02966).

[Citrate cycle (TCA cycle, Krebs cycle) (module M00009, complete in this genome)]
Step 1: Acetyl-CoA + Oxaloacetate <=> Citrate. Citrate + CoA <=> Acetyl-CoA + H2O + Oxaloacetate (R00351, EC 2.3.3.1, 2.3.3.5). Catalysed by citrate synthase: citA (A21D_02260), mmgD (A21D_02290); 2-methylcitrate synthase: citZ (A21D_02969).
Step 2: Citrate => Isocitrate. Citrate <=> cis-Aconitate + H2O (R01325, EC 4.2.1.3). Catalysed by aconitate hydratase A / 2-methylisocitrate dehydratase: citB (A21D_03477). Then: Isocitrate <=> cis-Aconitate + H2O (R01900, EC 4.2.1.3). Catalysed by aconitate hydratase A / 2-methylisocitrate dehydratase: citB. Alternatively: Citrate <=> Isocitrate (R01324, EC 4.2.1.3). Catalysed by aconitate hydratase A / 2-methylisocitrate dehydratase: citB.
Step 3: Isocitrate => 2-Oxoglutarate. Isocitrate + NADP+ <=> Oxalosuccinate + NADPH + H+ (R01899, EC 1.1.1.42). Catalysed by isocitrate dehydrogenase: icd (A21D_02970). Then: Oxalosuccinate <=> 2-Oxoglutarate + CO2 (R00268, EC 1.1.1.42). Catalysed by isocitrate dehydrogenase: icd. Alternatively: Isocitrate + NADP+ <=> 2-Oxoglutarate + CO2 + NADPH + H+ (R00267, EC 1.1.1.42). Catalysed by isocitrate dehydrogenase: icd.
Step 4: 2-Oxoglutarate + Enzyme N6-(lipoyl)lysine => [Dihydrolipoyllysine-residue succinyltransferase] S-succinyldihydrolipoyllysine. 2-Oxoglutarate + Thiamin diphosphate <=> 3-Carboxy-1-hydroxypropyl-ThPP + CO2 (R00621, EC 1.2.4.2). Catalysed by 2-oxoglutarate dehydrogenase E1 component: odhA (A21D_02617). Then: 3-Carboxy-1-hydroxypropyl-ThPP + Enzyme N6-(lipoyl)lysine <=> [Dihydrolipoyllysine-residue succinyltransferase] S-succinyldihydrolipoyllysine + Thiamin diphosphate (R03316, EC 1.2.4.2). Catalysed by 2-oxoglutarate dehydrogenase E1 component: odhA. Alternatively: 2-Oxoglutarate + Enzyme N6-(lipoyl)lysine <=> [Dihydrolipoyllysine-residue succinyltransferase] S-succinyldihydrolipoyllysine + CO2 (R01700, EC 1.2.4.2). Catalysed by 2-oxoglutarate dehydrogenase E1 component: odhA.
Step 5: [Dihydrolipoyllysine-residue succinyltransferase] S-succinyldihydrolipoyllysine => Succinyl-CoA + Enzyme N6-(dihydrolipoyl)lysine. Succinyl-CoA + Enzyme N6-(dihydrolipoyl)lysine <=> CoA + [Dihydrolipoyllysine-residue succinyltransferase] S-succinyldihydrolipoyllysine (R02570, EC 2.3.1.61). Catalysed by 2-oxoglutarate dehydrogenase E2 component (dihydrolipoamide succinyltransferase): odhB (A21D_02618).
Step 6: Enzyme N6-(dihydrolipoyl)lysine => Enzyme N6-(lipoyl)lysine. Enzyme N6-(dihydrolipoyl)lysine + NAD+ <=> Enzyme N6-(lipoyl)lysine + NADH + H+ (R07618, EC 1.8.1.4). Catalysed by dihydrolipoyl dehydrogenase: pdhD_1 (A21D_01210), pdhD_2 (A21D_03290), pdhD_3 (A21D_03791).
Step 7: Succinyl-CoA <=> Succinate. ATP + Succinate + CoA <=> ADP + Orthophosphate + Succinyl-CoA (R00405, EC 6.2.1.5). Catalysed by succinyl-CoA synthetase alpha subunit: sucD (A21D_03661); succinyl-CoA synthetase beta subunit: sucC (A21D_03662). Alternatively: Succinyl-CoA + Acetate <=> Acetyl-CoA + Succinate (R10343, EC 2.8.3.18). Catalysed by succinyl-CoA:acetate CoA-transferase: cat1 (A21D_01773).
Step 8: Succinate <=> Fumarate. Quinone + Succinate <=> Hydroquinone + Fumarate (R02164, EC 1.3.5.1). Catalysed by succinate dehydrogenase flavoprotein subunit: frdA (A21D_03019); succinate dehydrogenase iron-sulfur subunit: frdB (A21D_03020); succinate dehydrogenase cytochrome b subunit: sdhC (A21D_03018).
Step 9: Fumarate <=> (S)-Malate. (S)-Malate <=> Fumarate + H2O (R01082, EC 4.2.1.2). Catalysed by fumarate hydratase, class II: fumC (A21D_02651).
Step 10: (S)-Malate <=> Oxaloacetate. (S)-Malate + NAD+ <=> Oxaloacetate + NADH + H+ (R00342, EC 1.1.1.37). Catalysed by malate dehydrogenase: mdh_2 (A21D_02971).

[Methylcitrate cycle (module M00982, complete in this genome)]
Step 1: Oxaloacetate + Propanoyl-CoA <=> 2-Methylcitrate. 2-Methylcitrate + CoA <=> Propanoyl-CoA + Oxaloacetate + H2O (R00931, EC 2.3.3.5). Catalysed by 2-methylcitrate synthase: citZ.
Step 2: 2-Methylcitrate => 2-Methyl-trans-aconitate. Reaction R11263. No gene is listed for this step.
Step 3: 2-Methyl-trans-aconitate => (Z)-But-2-ene-1,2,3-tricarboxylate. Reaction R11264. No gene is listed for this step.
* Alternative to steps 2-3: 2-Methylcitrate => (Z)-But-2-ene-1,2,3-tricarboxylate. 2-Methylcitrate <=> (Z)-But-2-ene-1,2,3-tricarboxylate + H2O (R04424, EC 4.2.1.79). Catalysed by 2-methylcitrate dehydratase: prpD (A21D_02291).
Step 4: (Z)-But-2-ene-1,2,3-tricarboxylate <=> (2S,3R)-3-Hydroxybutane-1,2,3-tricarboxylate. (2S,3R)-3-Hydroxybutane-1,2,3-tricarboxylate <=> (Z)-But-2-ene-1,2,3-tricarboxylate + H2O (R04425, EC 4.2.1.99). Catalysed by aconitate hydratase A / 2-methylisocitrate dehydratase: citB.
Step 5: (2S,3R)-3-Hydroxybutane-1,2,3-tricarboxylate <=> Succinate. (2S,3R)-3-Hydroxybutane-1,2,3-tricarboxylate <=> Pyruvate + Succinate (R00409, EC 4.1.3.30). Catalysed by isocitrate/methylisocitrate lyase: aceA (A21D_00072); methylisocitrate lyase: prpB (A21D_02292).
Step 6: Succinate <=> Fumarate. Reaction R02164 (frdA, frdB, sdhC), as in step 8 of module M00009.
Step 7: Fumarate <=> (S)-Malate. Reaction R01082 (fumC), as in step 9 of module M00009.
Step 8: (S)-Malate <=> Oxaloacetate. Reaction R00342 (mdh_2), as in step 10 of module M00009.

[Glyoxylate cycle (module M00012, complete in this genome)]
Step 1: Acetyl-CoA + Oxaloacetate <=> Citrate. Reaction R00351 (citA, mmgD, citZ), as in step 1 of module M00009.
Step 2: Citrate => cis-Aconitate. Reaction R01325 (citB), as in step 2 of module M00009.
Step 3: cis-Aconitate => Isocitrate. Reaction R01900 (citB), as in step 2 of module M00009.
Step 4: Isocitrate => Glyoxylate. Isocitrate <=> Succinate + Glyoxylate (R00479, EC 4.1.3.1). Catalysed by isocitrate/methylisocitrate lyase: aceA.
Step 5: Acetyl-CoA + Glyoxylate <=> (S)-Malate. (S)-Malate + CoA <=> Acetyl-CoA + H2O + Glyoxylate (R00472, EC 2.3.3.9). Catalysed by malate synthase: glcB_1 (A21D_02283).
Step 6: (S)-Malate <=> Oxaloacetate. Reaction R00342 (mdh_2), as in step 10 of module M00009.

[Glycine cleavage system (module M00621, complete in this genome)]
Step 1: Glycine + Lipoylprotein <=> [Protein]-S8-aminomethyldihydrolipoyllysine + CO2 (R03425, EC 1.4.4.2). Catalysed by glycine cleavage system P protein (glycine dehydrogenase) subunit 1: gcvPA (A21D_03253); glycine cleavage system P protein (glycine dehydrogenase) subunit 2: gcvPB (A21D_03254).
Step 2: [Protein]-S8-aminomethyldihydrolipoyllysine + Tetrahydrofolate <=> Dihydrolipoylprotein + 5,10-Methylenetetrahydrofolate + Ammonia (R04125, EC 2.1.2.10). Catalysed by glycine cleavage system T protein (aminomethyltransferase): gcvT (A21D_03252).
Step 3: Dihydrolipoylprotein => Lipoylprotein. Dihydrolipoylprotein + NAD+ <=> Lipoylprotein + NADH + H+ (R03815, EC 1.8.1.4). Catalysed by dihydrolipoyl dehydrogenase: pdhD_1, pdhD_2, pdhD_3.
Step 4: From the substrate of step 2: Glycine + Tetrahydrofolate => Ammonia + 5,10-Methylenetetrahydrofolate. Glycine + Tetrahydrofolate + NAD+ <=> 5,10-Methylenetetrahydrofolate + Ammonia + CO2 + NADH + H+ (R01221, EC 1.4.1.27). Catalysed by glycine cleavage system P protein (glycine dehydrogenase) subunit 1: gcvPA; glycine cleavage system P protein (glycine dehydrogenase) subunit 2: gcvPB; dihydrolipoyl dehydrogenase: pdhD_1, pdhD_2, pdhD_3; glycine cleavage system T protein (aminomethyltransferase): gcvT; glycine cleavage system H protein: gcvH (A21D_00056).

[Cysteine biosynthesis, serine => cysteine (module M00021, complete in this genome)]
Step 1: L-Serine => O-Acetyl-L-serine. L-Serine + Acetyl-CoA <=> O-Acetyl-L-serine + CoA (R00586, EC 2.3.1.30). Catalysed by serine O-acetyltransferase: cysE_2 (A21D_01321).
Step 2: O-Acetyl-L-serine + Hydrogen sulfide => L-Cysteine. O-Acetyl-L-serine + Hydrogen sulfide <=> L-Cysteine + Acetate (R00897, EC 2.5.1.47). Catalysed by cysteine synthase: cysK_1 (A21D_01354), cysK_2 (A21D_03448).

[Phosphate acetyltransferase-acetate kinase pathway, acetyl-CoA => acetate (module M00579, complete in this genome)]
Step 1: Acetyl-CoA <=> Acetyl phosphate. Acetyl-CoA + Orthophosphate <=> CoA + Acetyl phosphate (R00230, EC 2.3.1.8). Catalysed by phosphate acetyltransferase: pta_1 (A21D_00985).
Step 2: Acetyl phosphate <=> Acetate. ATP + Acetate <=> ADP + Acetyl phosphate (R00315, EC 2.7.2.1). Catalysed by acetate kinase: ackA (A21D_02945).

[Reductive pentose phosphate cycle (Calvin cycle) (module M00165, partly present)]
Step 1: CO2 + D-Ribulose 1,5-bisphosphate => 3-Phospho-D-glycerate. Reaction R00024. No gene is listed for this step.
Step 2: 3-Phospho-D-glycerate <=> 3-Phospho-D-glyceroyl phosphate. Reaction R01512 (pgk), as in step 7 of module M00001.
Step 3: 3-Phospho-D-glyceroyl phosphate <=> D-Glyceraldehyde 3-phosphate. Reaction R01061 (gapA, gapB), as in step 6 of module M00001. Alternatively: Reaction R01063 (gapB), as in step 6 of module M00001.
Step 4: D-Glyceraldehyde 3-phosphate <=> Glycerone phosphate. Reaction R01015 (tpiA, A21D_01927), as in step 5 of module M00001.
Step 5: D-Glyceraldehyde 3-phosphate + Glycerone phosphate <=> D-Fructose 1,6-bisphosphate. Reaction R01068 (fda, fbaA_1, gatY_2, fbaA_2), as in step 4 of module M00001.
Step 6: D-Fructose 1,6-bisphosphate => D-Fructose 6-phosphate. D-Fructose 1,6-bisphosphate + H2O <=> D-Fructose 6-phosphate + Orthophosphate (R00762, EC 3.1.3.11). Catalysed by fructose-1,6-bisphosphatase II: glpX (A21D_00957).
Step 7: D-Fructose 6-phosphate + D-Glyceraldehyde 3-phosphate <=> D-Erythrose 4-phosphate + D-Xylulose 5-phosphate. Reaction R01067 (tkt_1, tkt_2), as in step 8 of module M00004.
Step 8: D-Erythrose 4-phosphate + Glycerone phosphate => Sedoheptulose 1,7-bisphosphate. Sedoheptulose 1,7-bisphosphate <=> Glycerone phosphate + D-Erythrose 4-phosphate (R01829, EC 4.1.2.13). Catalysed by fructose-bisphosphate aldolase, class I: fda; fructose-bisphosphate aldolase, class II: fbaA_1, gatY_2, fbaA_2.
Step 9: From the product of step 7: D-Erythrose 4-phosphate + D-Fructose 6-phosphate <=> Sedoheptulose 7-phosphate + D-Glyceraldehyde 3-phosphate. Reaction R08575 (tal_2), as in step 7 of module M00004.
Step 10: From the product of step 8: Sedoheptulose 1,7-bisphosphate => Sedoheptulose 7-phosphate. Reaction R01845. No gene is listed for this step.
Step 11: Sedoheptulose 7-phosphate + D-Glyceraldehyde 3-phosphate <=> D-Ribose 5-phosphate + D-Xylulose 5-phosphate. Reaction R01641 (tkt_1, tkt_2), as in step 6 of module M00004.
Step 12: D-Ribose 5-phosphate <=> D-Ribulose 5-phosphate. Reaction R01056 (rpiA, ywlF), as in step 5 of module M00004.
Step 13: From the product of step 11: D-Xylulose 5-phosphate <=> D-Ribulose 5-phosphate. Reaction R01529 (rpe), as in step 4 of module M00004.
Step 14: D-Ribulose 5-phosphate => D-Ribulose 1,5-bisphosphate. Reaction R01523. No gene is listed for this step.

[Semi-phosphorylative Entner-Doudoroff pathway, gluconate => glycerate-3P (module M00308, partly present)]
Step 1: D-Gluconic acid => 2-Dehydro-3-deoxy-D-gluconate. Reaction R01538. No gene is listed for this step.
Step 2: 2-Dehydro-3-deoxy-D-gluconate => 2-Dehydro-3-deoxy-6-phospho-D-gluconate. ATP + 2-Dehydro-3-deoxy-D-gluconate <=> ADP + 2-Dehydro-3-deoxy-6-phospho-D-gluconate (R01541, EC 2.7.1.45). Catalysed by 2-dehydro-3-deoxygluconokinase: kdgK_1 (A21D_00557), kdgK_2 (A21D_01732).
Step 3: 2-Dehydro-3-deoxy-6-phospho-D-gluconate <=> D-Glyceraldehyde 3-phosphate + Pyruvate (R05605, EC 4.1.2.14). Catalysed by 2-dehydro-3-deoxyphosphogluconate aldolase / (4S)-4-hydroxy-2-oxoglutarate aldolase: kdgA (A21D_01730).
Step 4: D-Glyceraldehyde 3-phosphate <=> 3-Phospho-D-glyceroyl phosphate. Reaction R01061 (gapA, gapB), as in step 6 of module M00001. Alternatively: Reaction R01063 (gapB), as in step 6 of module M00001.
Step 5: 3-Phospho-D-glyceroyl phosphate <=> 3-Phospho-D-glycerate. Reaction R01512 (pgk), as in step 7 of module M00001.

[Serine biosynthesis, glycerate-3P => serine (module M00020, partly present)]
Step 1: 3-Phospho-D-glycerate => 3-Phosphonooxypyruvate. 3-Phospho-D-glycerate + NAD+ <=> 3-Phosphonooxypyruvate + NADH + H+ (R01513, EC 1.1.1.95). Catalysed by D-3-phosphoglycerate dehydrogenase / 2-oxoglutarate reductase: serA (A21D_02549).
Step 2: 3-Phosphonooxypyruvate => O-Phospho-L-serine. Reaction R04173. No gene is listed for this step.
Step 3: O-Phospho-L-serine => L-Serine. O-Phospho-L-serine + H2O <=> L-Serine + Orthophosphate (R00582, EC 3.1.3.3). Catalysed by phosphoserine phosphatase: yjjG_2 (A21D_02546).

[Further reactions]
* Acetyl-CoA => Malonyl-CoA. ATP + Acetyl-CoA + HCO3- <=> ADP + Orthophosphate + Malonyl-CoA (R00742, EC 6.4.1.2). Catalysed by acetyl-CoA carboxylase, biotin carboxylase subunit: cfiB_1 (A21D_03271), accC (A21D_03459); acetyl-CoA carboxylase carboxyl transferase subunit alpha: accA (A21D_02964); acetyl-CoA carboxylase carboxyl transferase subunit beta: accD (A21D_02963); acetyl-CoA carboxylase biotin carboxyl carrier protein: accB (A21D_03270), yngHB (A21D_03458).
* Propanoyl-CoA => (S)-Methylmalonyl-CoA. ATP + Propanoyl-CoA + HCO3- <=> ADP + Orthophosphate + (S)-Methylmalonyl-CoA (R01859, EC 6.4.1.3). Catalysed by propionyl-CoA carboxylase beta subunit: A21D_02437.
* (S)-Methylmalonyl-CoA => (R)-Methylmalonyl-CoA. (R)-Methylmalonyl-CoA <=> (S)-Methylmalonyl-CoA (R02765, EC 5.1.99.1). Catalysed by methylmalonyl-CoA/ethylmalonyl-CoA epimerase: A21D_03298.
* Crotonoyl-CoA <=> (S)-3-Hydroxybutanoyl-CoA. (S)-3-Hydroxybutanoyl-CoA <=> Crotonoyl-CoA + H2O (R03026, EC 4.2.1.150). Catalysed by short-chain-enoyl-CoA hydratase: echA8_1 (A21D_00379), echA8_3 (A21D_03457).
* (S)-3-Hydroxybutanoyl-CoA <=> Acetoacetyl-CoA. (S)-3-Hydroxybutanoyl-CoA + NAD+ <=> Acetoacetyl-CoA + NADH + H+ (R01975, EC 1.1.1.35). Catalysed by 3-hydroxyacyl-CoA dehydrogenase: fadN (A21D_00060).
* Acetoacetyl-CoA <=> Acetyl-CoA. 2 Acetyl-CoA <=> CoA + Acetoacetyl-CoA (R00238, EC 2.3.1.9). Catalysed by acetyl-CoA C-acetyltransferase: thlA_1 (A21D_00476), mmgA (A21D_00968), thlA_2 (A21D_01878).
* (R)-3-Hydroxybutanoyl-CoA <=> Crotonoyl-CoA. (R)-3-Hydroxybutanoyl-CoA <=> Crotonoyl-CoA + H2O (R03027, EC 4.2.1.55). Catalysed by 3-hydroxybutyryl-CoA dehydratase: A21D_00474.
* (2S)-Ethylmalonyl-CoA <=> (2R)-Ethylmalonyl-CoA (R09979, EC 5.1.99.1). Catalysed by methylmalonyl-CoA/ethylmalonyl-CoA epimerase: A21D_03298.
* Pyruvate => Oxaloacetate. ATP + Pyruvate + HCO3- <=> ADP + Orthophosphate + Oxaloacetate (R00344, EC 6.4.1.1). Catalysed by pyruvate carboxylase: cfiB_2 (A21D_03773).
* Hydrogen peroxide => Oxygen. 2 Hydrogen peroxide <=> Oxygen + 2 H2O (R00009, EC 1.11.1.6). Catalysed by catalase: katE (A21D_01786), katA (A21D_02050).
* Glycine => L-Serine. 5,10-Methylenetetrahydrofolate + Glycine + H2O <=> Tetrahydrofolate + L-Serine (R00945, EC 2.1.2.1). Catalysed by glycine hydroxymethyltransferase: glyA (A21D_00942).
* (S)-Malate <=> Pyruvate. (S)-Malate + NAD+ <=> Pyruvate + CO2 + NADH + H+ (R00214, EC 1.1.1.38). Catalysed by malate dehydrogenase (oxaloacetate-decarboxylating): A21D_02961.
* Acetate => Acetyl-CoA. ATP + Acetate + CoA <=> AMP + Diphosphate + Acetyl-CoA (R00235, EC 6.2.1.1). Catalysed by acetyl-CoA synthetase: acsA_2 (A21D_01418), acsA_3 (A21D_02366).
* Formate + Tetrahydrofolate => 10-Formyltetrahydrofolate. Tetrahydrofolate + Formate + ATP <=> ADP + Orthophosphate + 10-Formyltetrahydrofolate (R00943, EC 6.3.4.3). Catalysed by formate--tetrahydrofolate ligase: fhs1 (A21D_03421).
* 10-Formyltetrahydrofolate => 5,10-Methenyltetrahydrofolate. 5,10-Methenyltetrahydrofolate + H2O <=> 10-Formyltetrahydrofolate + H+ (R01655, EC 3.5.4.9). Catalysed by methylenetetrahydrofolate dehydrogenase (NADP+) / methenyltetrahydrofolate cyclohydrolase: folD (A21D_03274).
* 5,10-Methenyltetrahydrofolate => 5,10-Methylenetetrahydrofolate. 5,10-Methylenetetrahydrofolate + NADP+ <=> 5,10-Methenyltetrahydrofolate + NADPH (R01220, EC 1.5.1.5). Catalysed by methylenetetrahydrofolate dehydrogenase (NADP+) / methenyltetrahydrofolate cyclohydrolase: folD.
* Propanoyl-CoA => Propenoyl-CoA. Electron-transferring flavoprotein + Propanoyl-CoA <=> Reduced electron-transferring flavoprotein + Propenoyl-CoA (R04432, EC 1.3.8.1). Catalysed by butyryl-CoA dehydrogenase: acdA_1 (A21D_00965).
* 3-Oxopropanoate => Acetyl-CoA. 3-Oxopropanoate + CoA + NAD+ <=> Acetyl-CoA + CO2 + NADH + H+ (R00705, EC 1.2.1.18, 1.2.1.27). Catalysed by malonate-semialdehyde dehydrogenase (acetylating) / methylmalonate-semialdehyde dehydrogenase: iolA_1 (A21D_00409), iolA_2 (A21D_02576).
* 3-Oxopropanoate => Acetyl-CoA. 3-Oxopropanoate + CoA + NADP+ <=> Acetyl-CoA + CO2 + NADPH + H+ (R00706, EC 1.2.1.18). Catalysed by malonate-semialdehyde dehydrogenase (acetylating) / methylmalonate-semialdehyde dehydrogenase: iolA_1, iolA_2.
* D-arabino-Hex-3-ulose 6-phosphate <=> D-Fructose 6-phosphate (R05339, EC 5.3.1.27). Catalysed by 6-phospho-3-hexuloisomerase: hxlB (A21D_01729).
* Oxaloacetate => Phosphoenolpyruvate. ATP + Oxaloacetate <=> ADP + Phosphoenolpyruvate + CO2 (R00341, EC 4.1.1.49). Catalysed by phosphoenolpyruvate carboxykinase (ATP): pckA (A21D_02884).
* D-Ribose 5-phosphate <=> 5-Phospho-alpha-D-ribose 1-diphosphate. ATP + D-Ribose 5-phosphate <=> AMP + 5-Phospho-alpha-D-ribose 1-diphosphate (R01049, EC 2.7.6.1). Catalysed by ribose-phosphate pyrophosphokinase: prs (A21D_01377).
* Pyruvate => Acetyl-CoA. Pyruvate + CoA + NAD+ <=> Acetyl-CoA + CO2 + NADH + H+ (R00209, EC 1.2.1.104). Catalysed by pyruvate dehydrogenase E1 component subunit alpha: pdhA_1 (A21D_01213), pdhA_2 (A21D_03794); pyruvate dehydrogenase E1 component subunit beta: pdhB_1 (A21D_01212), pdhB_2 (A21D_03793); dihydrolipoyl dehydrogenase: pdhD_1, pdhD_2, pdhD_3; pyruvate dehydrogenase E2 component (dihydrolipoyllysine-residue acetyltransferase): pdhC_1 (A21D_01211), pdhC_3 (A21D_03792), pdhC_4 (A21D_03971).
* Butanoyl-CoA => Crotonoyl-CoA. Butanoyl-CoA + FAD <=> FADH2 + Crotonoyl-CoA (R01175, EC 1.3.8.1). Catalysed by butyryl-CoA dehydrogenase: acdA_1.
* (S)-3-Hydroxybutanoyl-CoA <=> Acetoacetyl-CoA. (S)-3-Hydroxybutanoyl-CoA + NADP+ <=> Acetoacetyl-CoA + NADPH + H+ (R01976, EC 1.1.1.157). Catalysed by 3-hydroxybutyryl-CoA dehydrogenase: mmgB_1 (A21D_00381), mmgB_2 (A21D_00967).
* 2-Oxoglutarate => Succinyl-CoA. 2-Oxoglutarate + CoA + NAD+ <=> Succinyl-CoA + CO2 + NADH + H+ (R08549, EC 1.2.1.105). Catalysed by 2-oxoglutarate dehydrogenase E1 component: odhA; dihydrolipoyl dehydrogenase: pdhD_1, pdhD_2, pdhD_3; 2-oxoglutarate dehydrogenase E2 component (dihydrolipoamide succinyltransferase): odhB.
* alpha-D-Glucose 6-phosphate <=> beta-D-Fructose 6-phosphate (R02740, EC 5.3.1.9). Catalysed by glucose-6-phosphate isomerase: pgi.
* L-Serine => Ammonia + Pyruvate. L-Serine <=> Pyruvate + Ammonia (R00220, EC 4.3.1.17, 4.3.1.19). Catalysed by L-serine dehydratase: sdhA_1 (A21D_01635), sdhB_1 (A21D_01636), sdhB_2 (A21D_01638), sdhA_2 (A21D_01639), sdhA_3 (A21D_03687), sdhB_3 (A21D_03688); threonine dehydratase: tdcB (A21D_00292).
* Ammonia => Carbamoyl phosphate. ATP + Ammonia + HCO3- <=> ADP + Carbamoyl phosphate + H2O (R00150, EC 2.7.2.2). Catalysed by carbamate kinase: arcC1_1 (A21D_00426), arcC1_2 (A21D_01619).
* Formate => CO2. Formate + NAD+ <=> H+ + CO2 + NADH (R00519, EC 1.17.1.9). Catalysed by formate dehydrogenase: A21D_00352.
* D-Gluconic acid => 6-Phospho-D-gluconate. ATP + D-Gluconic acid <=> ADP + 6-Phospho-D-gluconate (R01737, EC 2.7.1.12). Catalysed by gluconokinase: xylB (A21D_01812).
* Formaldehyde => Formate. Formaldehyde + NAD+ + H2O <=> Formate + NADH + H+ (R00604, EC 1.2.1.46). Catalysed by glutathione-independent formaldehyde dehydrogenase: fdhA (A21D_03968).
* Formamide => Formate + Ammonia. Formamide + H2O <=> Formate + Ammonia (R00524, EC 3.5.1.49). Catalysed by formamidase: fmdA_2 (A21D_03867).

[Modules complete in this genome]
* Cysteine biosynthesis, serine => cysteine (M00021)
* Citrate cycle, first carbon oxidation, oxaloacetate => 2-oxoglutarate (M00010)
* Citrate cycle, second carbon oxidation, 2-oxoglutarate => oxaloacetate (M00011)
* Glyoxylate cycle (M00012)
* Glycolysis, core module involving three-carbon compounds (M00002)
* Pentose phosphate pathway (Pentose phosphate cycle) (M00004)
* PRPP biosynthesis, ribose-5P => PRPP (M00005)
* Pentose phosphate pathway, oxidative phase, glucose-6P => ribulose-5P (M00006)
* Glycolysis (Embden-Meyerhof pathway), glucose => pyruvate (M00001)
* Pentose phosphate pathway, non-oxidative phase, fructose-6P => ribose-5P (M00007)
* Citrate cycle (TCA cycle, Krebs cycle) (M00009)
* Glycine cleavage system (M00621)
* Phosphate acetyltransferase-acetate kinase pathway, acetyl-CoA => acetate (M00579)
* Pyruvate oxidation, pyruvate => acetyl-CoA (M00307)
* Methylcitrate cycle (M00982)
